Cardiolipin Biosynthesis CL(18:2(9Z,12Z)/20:5(5Z,8Z,11Z,14Z,17Z)/14:0/22:5(7Z,10Z,13Z,16Z,19Z)) (SMP0658344)

Organism: Rattus norvegicus
Category: Metabolite Pathway / Metabolic

Summary
Cardiolipin (CL) is an important component of the inner mitochondrial membrane where it constitutes about 20% of the total lipid composition. It is essential for the optimal function of numerous enzymes that are involved in mitochondrial energy metabolism (Wikipedia). Cardiolipin biosynthesis occurs mainly in the mitochondria, but there also exists an alternative synthesis route for CDP-diacylglycerol that takes place in the endoplasmic reticulum. This second route may supplement this pathway. All membrane-localized enzymes are coloured dark green in the image. First, dihydroxyacetone phosphate (or glycerone phosphate) from glycolysis is used by the cytosolic enzyme glycerol-3-phosphate dehydrogenase [NAD(+)] to synthesize sn-glycerol 3-phosphate. Second, the mitochondrial outer membrane enzyme glycerol-3-phosphate acyltransferase esterifies an acyl-group to the sn-1 position of sn-glycerol 3-phosphate to form 1-acyl-sn-glycerol 3-phosphate (lysophosphatidic acid or LPA). Third, the enzyme 1-acyl-sn-glycerol-3-phosphate acyltransferase converts LPA into phosphatidic acid (PA or 1,2-diacyl-sn-glycerol 3-phosphate) by esterifying an acyl-group to the sn-2 position of the glycerol backbone. PA is then transferred to the inner mitochondrial membrane to continue cardiolipin synthesis. Fourth, magnesium-dependent phosphatidate cytidylyltransferase catalyzes the conversion of PA into CDP-diacylglycerol. Fifth, CDP-diacylglycerol--glycerol-3-phosphate 3-phosphatidyltransferase synthesizes phosphatidylglycerophosphate (PGP). Sixth, phosphatidylglycerophosphatase and protein-tyrosine phosphatase dephosphorylates PGP to form phosphatidylglycerol (PG). Last, cardiolipin synthase catalyzes the synthesis of cardiolipin by transferring a phosphatidyl group from a second CDP-diacylglycerol to PG. It requires a divalent metal cation cofactor.

References
PMID 15057822, PMID 22673903, PMID 15489334, PMID 15632090